One subsystem of Genome-scale model of Yarrowia lipolytica W29 (yhong075-sketch/iyali26_gem), a genome-scale metabolic model of Yarrowia lipolytica: 68 reactions and 33 genes.

1. 4PP-IP5 depyrophosphorylation to IP6, EC 3.6.1.52, 2.7.4.24
   H2O + 4-diphospho-1D-myo-inositol pentakisphosphate ⇌ phosphate + myo-inositol hexakisphosphate  (cytoplasm)
   Genes: YALI1_B17927g [YALI1B17927g] or COBRAProtein53 [YALI1A04817g]
   MetaNetX MNXR197717

2. 5-diphosphoinositol-1,2,3,4,6-pentakisphosphate synthase, EC 2.7.4.21, 2.7.-.-
   myo-inositol hexakisphosphate + ATP → 13 H+_p+1 + ADP + 5-diphospho-1D-myo-inositol pentakisphosphate  (cytoplasm)
   Genes: YALI1_F18897g [YALI1F18897g]
   Rhea 10276, 10277; KEGG R08964; MetaNetX MNXR112453

3. 5-diphosphoinositol-1,2,3,4,6-pentakisphosphate diphosphohydrolase, EC 3.6.1.52
   H2O + 5-diphospho-1D-myo-inositol pentakisphosphate + 13 H+_p+1 → phosphate + myo-inositol hexakisphosphate  (cytoplasm)
   Genes: COBRAProtein53 [YALI1A04817g]
   Rhea 22384, 22385; KEGG R05779; MetaNetX MNXR188674

4. 5PP-IP5 pyrophosphorylation to 4,5-PP2-IP4, EC 2.7.4.24
   13 H+_p+1 + phosphate + 5-diphospho-1D-myo-inositol pentakisphosphate ⇌ H2O + 4,5-bis(diphospho)-1D-myo-inositol tetrakisphosphate  (cytoplasm)
   Genes: YALI1_B17927g [YALI1B17927g]
   Rhea 22384, 22385; KEGG R05779; MetaNetX MNXR188674

5. 5PP-IP5 pyrophosphorylation to 5,6-PP2-IP4, EC 2.7.4.24
   13 H+_p+1 + phosphate + 5-diphospho-1D-myo-inositol pentakisphosphate ⇌ H2O + 5,6-bis(diphospho)-1D-myo-inositol tetrakisphosphate  (cytoplasm)
   Genes: YALI1_B17927g [YALI1B17927g]
   MetaNetX MNXR192582

6. diphosphoinositol-1,3,4,6-tetrakisphosphate diphosphohydrolase
   3 H2O + 5,6-bis(diphospho)-1D-myo-inositol tetrakisphosphate → 6 H+_p+1 + 3 phosphate + myo-inositol 1,3,4,5,6-pentakisphosphate  (cytoplasm)
   Genes: COBRAProtein53 [YALI1A04817g]
   MetaNetX MNXR142533

7. diphosphoinositol-1,3,4,6-tetrakisphosphate synthase, EC 2.7.1.158, 2.7.-.-
   5 H+_p+1 + 2 phosphate + ATP + myo-inositol 1,3,4,5,6-pentakisphosphate → 2 H2O + ADP + 5,6-bis(diphospho)-1D-myo-inositol tetrakisphosphate  (cytoplasm)
   Genes: YALI1_F18897g [YALI1F18897g]
   MetaNetX MNXR142534

8. myo-inositol 1-phosphatase, EC 3.1.3.25
   H2O + 1D-myo-inositol 1-phosphate + 2 H+_p+1 → phosphate + myo-inositol  (cytoplasm)
   Genes: YALI1_D05440g [YALI1D05440g]
   MetaNetX MNXR100828

9. 4PP-IP5 pyrophosphorylation to 4,5-PP2-IP4, EC 2.7.-.-
   4-diphospho-1D-myo-inositol pentakisphosphate + ATP → 4,5-bis(diphospho)-1D-myo-inositol tetrakisphosphate + ADP  (cytoplasm)
   Genes: YALI1_F18897g [YALI1F18897g]

10. 6PP-IP5 depyrophosphorylation to IP6, EC 3.6.1.52, 2.7.4.24
   H2O + 6-diphospho-1D-myo-inositol pentakisphosphate → phosphate + myo-inositol hexakisphosphate  (cytoplasm)
   Genes: YALI1_B17927g [YALI1B17927g] or COBRAProtein53 [YALI1A04817g]

11. 6PP-IP5 pyrophosphorylation to 5,6-PP2-IP4, EC 2.7.-.-
   ATP + 6-diphospho-1D-myo-inositol pentakisphosphate → ADP + 5,6-bis(diphospho)-1D-myo-inositol tetrakisphosphate  (cytoplasm)
   Genes: YALI1_F18897g [YALI1F18897g]
   MetaNetX MNXR138712

12. myo-inositol-1-phosphate synthase, EC 5.5.1.4
   D-glucose 6-phosphate → 1D-myo-inositol 1-phosphate + 2 H+_p+1  (cytoplasm)
   Genes: YALI1_B05798g [YALI1B05798g]
   MetaNetX MNXR101572

13. phosphatidylinositol 3-kinase, EC 2.7.1.137
   ATP + 1-phosphatidyl-1D-myo-inositol → 1-phosphatidyl-1D-myo-inositol 3-phosphate + ADP + H+_p+1  (vacuolar membrane)
   Genes: YALI1_F13097g [YALI1F13097g] or COBRAProtein584 [YALI1E40076g]
   MetaNetX MNXR102816

14. 1-phosphatidylinositol-3-phosphate 5-kinase, EC 2.7.1.150
   1-phosphatidyl-1D-myo-inositol 3-phosphate + ATP → 1-phosphatidyl-1D-myo-inositol 3,5-bisphosphate + ADP + H+_p+1  (vacuolar membrane)
   Genes: YALI1_E34425g [YALI1E34425g]
   KEGG R05802; MetaNetX MNXR189802

15. PI 3,5-P2 phosphatase
   1-phosphatidyl-1D-myo-inositol 3,5-bisphosphate + H2O → 1-phosphatidyl-1D-myo-inositol 3-phosphate + phosphate  (vacuolar membrane)
   Genes: YALI1_E39248g [YALI1E39248g] and YALI1_B29562g [YALI1B29562g]

16. phosphatidylinositol 4-kinase, EC 2.7.1.67
   ATP + 1-phosphatidyl-1D-myo-inositol → ADP + H+_p+1 + 1-phosphatidyl-1D-myo-inositol 4-phosphate  (vacuolar membrane)
   Genes: COBRAProtein899 [YALI1A02974g]
   MetaNetX MNXR102825

17. lysoPI acyltransferase, ER membrane
   acyl-CoA + sn-2-acyl-1-lysophosphatidylinositol ⇌ CoA + 1-phosphatidyl-1D-myo-inositol  (endosomal membrane)
   Genes: YALI1_F04157g [YALI1F04157g]

18. PI 4,5-P2 phospholipase C, EC 3.1.4.11
   H2O + 1-phosphatidyl-1D-myo-inositol 4,5-bisphosphate → H+_p+1 + diglyceride + 1D-myo-inositol 1,4,5-trisphosphate  (cytoplasm)
   Genes: YALI1_C05570g [YALI1C05570g]

19. PI 3-P phosphatase
   H2O + 1-phosphatidyl-1D-myo-inositol 3-phosphate → phosphate + 1-phosphatidyl-1D-myo-inositol  (endosomal membrane)
   Genes: YALI1_D07665g [YALI1D07665g]

20. PI 3-P phosphatase
   H2O + 1-phosphatidyl-1D-myo-inositol 3-phosphate → phosphate + 1-phosphatidyl-1D-myo-inositol  (Golgi membrane)
   Genes: YALI1_D07665g [YALI1D07665g]

21. inositolphosphotransferase, EC 4.6.1.13
   mannosylinositol phosphorylceramide A (C24) [Golgi apparatus] + 1-phosphatidyl-1D-myo-inositol [Golgi membrane] → inositol phosphomannosylinositol phosphoceramide A (C24) [Golgi apparatus] + diglyceride [Golgi membrane]
   Genes: YALI1_E19647g [YALI1E19647g] Closed in the default model.

22. inositolphosphotransferase, EC 4.6.1.13
   mannosylinositol phosphorylceramide A (C26) [Golgi apparatus] + 1-phosphatidyl-1D-myo-inositol [Golgi membrane] → inositol phosphomannosylinositol phosphoceramide A (C26) [Golgi apparatus] + diglyceride [Golgi membrane]
   Genes: YALI1_E19647g [YALI1E19647g] Closed in the default model.

23. inositolphosphotransferase, EC 4.6.1.13
   mannosylinositol phosphorylceramide B' (C24) [Golgi apparatus] + 1-phosphatidyl-1D-myo-inositol [Golgi membrane] → inositol phosphomannosylinositol phosphoceramide B' (C24) [Golgi apparatus] + diglyceride [Golgi membrane]
   Genes: YALI1_E19647g [YALI1E19647g] Closed in the default model.

24. Reaction
   mannosylinositol phosphorylceramide B' (C24) + 1D-myo-inositol 1-phosphate + 2 H+_p+1 ⇌ inositol phosphomannosylinositol phosphoceramide B' (C24) + H2O  (Golgi apparatus)
   Genes: COBRAProtein990 [YALIUNK3]

25. inositolphosphotransferase, EC 4.6.1.13
   mannosylinositol phosphorylceramide B' (C26) [Golgi apparatus] + 1-phosphatidyl-1D-myo-inositol [Golgi membrane] → inositol phosphomannosylinositol phosphoceramide B' (C26) [Golgi apparatus] + diglyceride [Golgi membrane]
   Genes: YALI1_E19647g [YALI1E19647g] Closed in the default model.

26. inositolphosphotransferase, EC 4.6.1.13
   mannosylinositol phosphorylceramide B (C24) [Golgi apparatus] + 1-phosphatidyl-1D-myo-inositol [Golgi membrane] → inositol phosphomannosylinositol phosphoceramide B (C24) [Golgi apparatus] + diglyceride [Golgi membrane]
   Genes: YALI1_E19647g [YALI1E19647g] Closed in the default model.

27. inositolphosphotransferase, EC 4.6.1.13
   mannosylinositol phosphorylceramide B (C26) [Golgi apparatus] + 1-phosphatidyl-1D-myo-inositol [Golgi membrane] → inositol phosphomannosylinositol phosphoceramide B (C26) [Golgi apparatus] + diglyceride [Golgi membrane]
   Genes: YALI1_E19647g [YALI1E19647g] Closed in the default model.

28. inositolphosphotransferase, EC 4.6.1.13
   mannosylinositol phosphorylceramide C (C24) [Golgi apparatus] + 1-phosphatidyl-1D-myo-inositol [Golgi membrane] → inositol phosphomannosylinositol phosphoceramide C (C24) [Golgi apparatus] + diglyceride [Golgi membrane]
   Genes: YALI1_E19647g [YALI1E19647g] Closed in the default model.

29. inositolphosphotransferase, EC 4.6.1.13
   mannosylinositol phosphorylceramide C (C26) [Golgi apparatus] + 1-phosphatidyl-1D-myo-inositol [Golgi membrane] → inositol phosphomannosylinositol phosphoceramide C (C26) [Golgi apparatus] + diglyceride [Golgi membrane]
   Genes: YALI1_E19647g [YALI1E19647g] Closed in the default model.

30. inositolphosphotransferase, EC 4.6.1.13
   mannosylinositol phosphorylceramide D (C24) [Golgi apparatus] + 1-phosphatidyl-1D-myo-inositol [Golgi membrane] → inositol phosphomannosylinositol phosphoceramide D (C24) [Golgi apparatus] + diglyceride [Golgi membrane]
   Genes: YALI1_E19647g [YALI1E19647g] Closed in the default model.

31. inositolphosphotransferase, EC 4.6.1.13
   mannosylinositol phosphorylceramide D (C26) [Golgi apparatus] + 1-phosphatidyl-1D-myo-inositol [Golgi membrane] → inositol phosphomannosylinositol phosphoceramide D (C26) [Golgi apparatus] + diglyceride [Golgi membrane]
   Genes: YALI1_E19647g [YALI1E19647g] Closed in the default model.

32. IPC synthase, EC 4.6.1.13
   ceramide-2'-(C24) [Golgi apparatus] + 1-phosphatidyl-1D-myo-inositol [Golgi membrane] → diglyceride [Golgi membrane] + inositol-P-ceramide B'-(C24) [Golgi apparatus]
   Genes: YALI1_E19647g [YALI1E19647g] Closed in the default model.

33. IPC synthase, EC 4.6.1.13
   ceramide-2'-(C26) [Golgi apparatus] + 1-phosphatidyl-1D-myo-inositol [Golgi membrane] → diglyceride [Golgi membrane] + inositol-P-ceramide B'-(C26) [Golgi apparatus]
   Genes: YALI1_E19647g [YALI1E19647g] Closed in the default model.

34. IPC synthase, EC 4.6.1.13
   ceramide-3-(C24) [Golgi apparatus] + 1-phosphatidyl-1D-myo-inositol [Golgi membrane] → diglyceride [Golgi membrane] + inositol-P-ceramide C-(C24) [Golgi apparatus]
   Genes: YALI1_E19647g [YALI1E19647g] Closed in the default model.

35. IPC synthase, EC 4.6.1.13
   ceramide-3-(C26) [Golgi apparatus] + 1-phosphatidyl-1D-myo-inositol [Golgi membrane] → diglyceride [Golgi membrane] + inositol-P-ceramide C-(C26) [Golgi apparatus]
   Genes: YALI1_E19647g [YALI1E19647g] Closed in the default model.

36. IPC synthase, EC 4.6.1.13
   ceramide-1-(C24) [Golgi apparatus] + 1-phosphatidyl-1D-myo-inositol [Golgi membrane] → diglyceride [Golgi membrane] + inositol-P-ceramide A-(C24) [Golgi apparatus]
   Genes: YALI1_E19647g [YALI1E19647g] Closed in the default model.

37. IPC synthase, EC 4.6.1.13
   ceramide-1-(C26) [Golgi apparatus] + 1-phosphatidyl-1D-myo-inositol [Golgi membrane] → diglyceride [Golgi membrane] + inositol-P-ceramide A-(C26) [Golgi apparatus]
   Genes: YALI1_E19647g [YALI1E19647g] Closed in the default model.

38. IPC synthase, EC 4.6.1.13
   ceramide-2-(C24) [Golgi apparatus] + 1-phosphatidyl-1D-myo-inositol [Golgi membrane] → diglyceride [Golgi membrane] + inositol-P-ceramide B-(C24) [Golgi apparatus]
   Genes: YALI1_E19647g [YALI1E19647g] Closed in the default model.

39. IPC synthase, EC 4.6.1.13
   ceramide-2-(C26) [Golgi apparatus] + 1-phosphatidyl-1D-myo-inositol [Golgi membrane] → diglyceride [Golgi membrane] + inositol-P-ceramide B-(C26) [Golgi apparatus]
   Genes: YALI1_E19647g [YALI1E19647g] Closed in the default model.

40. IPC synthase, EC 4.6.1.13
   ceramide-4-(C24) [Golgi apparatus] + 1-phosphatidyl-1D-myo-inositol [Golgi membrane] → diglyceride [Golgi membrane] + inositol-P-ceramide D-(C24) [Golgi apparatus]
   Genes: YALI1_E19647g [YALI1E19647g] Closed in the default model.

41. IPC synthase, EC 4.6.1.13
   ceramide-4-(C26) [Golgi apparatus] + 1-phosphatidyl-1D-myo-inositol [Golgi membrane] → diglyceride [Golgi membrane] + inositol-P-ceramide D-(C26) [Golgi apparatus]
   Genes: YALI1_E19647g [YALI1E19647g] Closed in the default model.

42. phosphatidylinositol 4-kinase, EC 2.7.1.67
   ATP + 1-phosphatidyl-1D-myo-inositol → H+_p+1 + ADP + 1-phosphatidyl-1D-myo-inositol 4-phosphate  (Golgi membrane)
   Genes: YALI1_B03719g [YALI1B03719g] or YALI1_E18242g [YALI1E18242g]
   MetaNetX MNXR102825

43. PI 4-P phosphatase
   H2O + 1-phosphatidyl-1D-myo-inositol 4-phosphate → phosphate + 1-phosphatidyl-1D-myo-inositol  (Golgi membrane)
   Genes: YALI1_D07665g [YALI1D07665g]

44. PI 3,5-P2 phosphatase, EC 3.1.3.36
   H2O + 1-phosphatidyl-1D-myo-inositol 3,5-bisphosphate → phosphate + 1-phosphatidyl-1D-myo-inositol 3-phosphate  (cytoplasm)
   Genes: YALI1_D08205g [YALI1D08205g]

45. PI 3-P phosphatase, EC 3.1.3.36
   H2O + 1-phosphatidyl-1D-myo-inositol 3-phosphate → phosphate + 1-phosphatidyl-1D-myo-inositol  (cytoplasm)
   Genes: YALI1_D08205g [YALI1D08205g] or COBRAProtein918 [YALI1E28097g]

46. 1-Phosphatidyl-D-myo-inositol inositolphosphohydrolase, EC 4.6.1.13, 3.1.4.11, 3.1.4.3
   100 H2O + 1-phosphatidyl-1D-myo-inositol → 100 H+_p+1 + 100 1D-myo-inositol 1-phosphate + 1,2-Diacyl-sn-glycerol  (cytoplasm)
   Genes: YALI1_D13510g [YALI1D13510g]
   KEGG R03332; MetaNetX MNXR148100

47. PI 4,5-P2 phosphatase, EC 3.1.3.36
   H2O + 1-phosphatidyl-1D-myo-inositol 4,5-bisphosphate → phosphate + 1-phosphatidyl-1D-myo-inositol 4-phosphate  (cytoplasm)
   Genes: YALI1_D08205g [YALI1D08205g]
   KEGG R04404; MetaNetX MNXR189810

48. PI 4-P phosphatase, EC 3.1.3.36
   H2O + 1-phosphatidyl-1D-myo-inositol 4-phosphate → phosphate + 1-phosphatidyl-1D-myo-inositol  (cytoplasm)
   Genes: YALI1_D08205g [YALI1D08205g]
   KEGG R04404; MetaNetX MNXR189810

49. PI 4,5-P2 phosphatase
   H2O + 1-phosphatidyl-1D-myo-inositol 4,5-bisphosphate → phosphate + 1-phosphatidyl-1D-myo-inositol 4-phosphate  (endosomal membrane)
   Genes: YALI1_F16045g [YALI1F16045g]

50. PI 4-P phosphatase
   H2O + 1-phosphatidyl-1D-myo-inositol 4-phosphate → phosphate + 1-phosphatidyl-1D-myo-inositol  (endosomal membrane)
   Genes: YALI1_D07665g [YALI1D07665g]

51. phosphatidylinositol 4-kinase, EC 2.7.1.67
   ATP + 1-phosphatidyl-1D-myo-inositol → H+_p+1 + ADP + 1-phosphatidyl-1D-myo-inositol 4-phosphate  (nucleus)
   Genes: YALI1_B03719g [YALI1B03719g]
   MetaNetX MNXR102825

52. phosphatidylinositol-4-phosphate 5-kinase, EC 2.7.1.68
   ATP + 1-phosphatidyl-1D-myo-inositol 4-phosphate → H+_p+1 + ADP + 1-phosphatidyl-1D-myo-inositol 4,5-bisphosphate  (nucleus)
   Genes: YALI1_F30903g [YALI1F30903g]
   KEGG R03469; MetaNetX MNXR189816

53. PI 4,5-P2 phospholipase C, EC 3.1.4.11
   H2O + 1-phosphatidyl-1D-myo-inositol 4,5-bisphosphate → H+_p+1 + 1D-myo-inositol 1,4,5-trisphosphate + diglyceride  (nucleus)
   Genes: YALI1_C05570g [YALI1C05570g]

54. inositol-1,3,4,5,6-pentakisphosphate 2-kinase, EC 2.7.1.158
   ATP + H+_p+1 + myo-inositol 1,3,4,5,6-pentakisphosphate → ADP + myo-inositol hexakisphosphate  (nucleus)
   Genes: COBRAProtein446 [YALI1E08530g]
   Rhea 20313, 20314; KEGG R05202; MetaNetX MNXR192570

55. inositol-1,3,4,5-triphosphate 6-kinase, nucleus, EC 2.7.-.-
   ATP + H+_p+1 + 1D-myo-inositol 1,3,4,5-tetrakisphosphate → myo-inositol 1,3,4,5,6-pentakisphosphate + ADP  (nucleus)
   Genes: YALI1_B14978g [YALI1B14978g]
   KEGG R10953; MetaNetX MNXR188397

56. inositol-1,4,5,6- tetrakisphosphate 3-kinase, nucleus, EC 2.7.1.151, 2.7.-.-
   ATP + H+_p+1 + 1D-myo-inositol 1,4,5,6-tetrakisphosphate → myo-inositol 1,3,4,5,6-pentakisphosphate + ADP  (nucleus)
   Genes: YALI1_B14978g [YALI1B14978g]
   Rhea 17717, 17718; KEGG R05800; MetaNetX MNXR190668

57. inositol-1,4,5-triphosphate 6-kinase, nucleus, EC 2.7.1.151, 2.7.-.-
   ATP + 1D-myo-inositol 1,4,5-trisphosphate → 8 H+_p+1 + ADP + 1D-myo-inositol 1,4,5,6-tetrakisphosphate  (nucleus)
   Genes: YALI1_B14978g [YALI1B14978g]
   Rhea 17717, 17718; KEGG R05800; MetaNetX MNXR190668

58. inositol-1,4,5-trisphosphate 3-kinase, nucleus, EC 2.7.1.127, 2.7.-.-
   ATP + 1D-myo-inositol 1,4,5-trisphosphate → 8 H+_p+1 + ADP + 1D-myo-inositol 1,3,4,5-tetrakisphosphate  (nucleus)
   Genes: YALI1_B14978g [YALI1B14978g]
   Rhea 11020, 11021; KEGG R03433; MetaNetX MNXR188405

59. Reaction, EC 3.1.1.5
   sn-glycero-3-phosphocholine + fatty acid → 1-acylglycerophosphocholine  (extracellular)
   Genes: YALI1_F25649g [YALI1F25649g] or YALI1_F18979g [YALI1F18979g] or YALI1_E19263g [YALI1E19263g] or YALI1_D10495g [YALI1D10495g] or COBRAProtein910 [YALI1B02733g]

60. Reaction
   GDP-alpha-D-mannose + inositol-P-ceramide B' (C24) ⇌ mannosylinositol phosphorylceramide B' (C24)  (Golgi apparatus)
   Genes: COBRAProtein989 [YALIUNK4]

61. 1-phosphatidylinositol-3-phosphate 5-kinase, EC 2.7.1.150, 2.7.1.68
   1-phosphatidyl-1D-myo-inositol 3-phosphate + ATP → 1-phosphatidyl-1D-myo-inositol 3,5-bisphosphate + ADP + H+_p+1  (endosome)
   Genes: YALI1_F30903g [YALI1F30903g]
   KEGG R05802; MetaNetX MNXR189802

62. PI 3,5-P2 phosphatase, EC 3.1.3.36
   1-phosphatidyl-1D-myo-inositol 3,5-bisphosphate + H2O → 1-phosphatidyl-1D-myo-inositol 3-phosphate + phosphate  (endosome)
   Genes: YALI1_D08205g [YALI1D08205g]

63. PI 3-P phosphatase, EC 3.1.3.36
   1-phosphatidyl-1D-myo-inositol 3-phosphate + H2O → phosphate + 1-phosphatidyl-1D-myo-inositol  (endosome)
   Genes: YALI1_D08205g [YALI1D08205g]

64. phosphatidylinositol 4-kinase, EC 2.7.1.67
   ATP + 1-phosphatidyl-1D-myo-inositol → ADP + H+_p+1 + 1-phosphatidyl-1D-myo-inositol 4-phosphate  (endosome)
   Genes: YALI1_E33150g [YALI1E33150g] or COBRAProtein899 [YALI1A02974g]
   MetaNetX MNXR102825

65. phosphatidylinositol-4-phosphate 5-kinase, EC 2.7.1.68
   ATP + 1-phosphatidyl-1D-myo-inositol 4-phosphate → ADP + H+_p+1 + 1-phosphatidyl-1D-myo-inositol 4,5-bisphosphate  (endosome)
   Genes: YALI1_F30903g [YALI1F30903g]
   KEGG R03469; MetaNetX MNXR189816

66. PI 4,5-P2 phosphatase, EC 3.1.3.36
   H2O + 1-phosphatidyl-1D-myo-inositol 4,5-bisphosphate → phosphate + 1-phosphatidyl-1D-myo-inositol 4-phosphate  (endosome)
   Genes: YALI1_D08205g [YALI1D08205g]
   KEGG R04404; MetaNetX MNXR189810

67. PI 4-P phosphatase, EC 3.1.3.36
   H2O + 1-phosphatidyl-1D-myo-inositol 4-phosphate → phosphate + 1-phosphatidyl-1D-myo-inositol  (endosome)
   Genes: YALI1_D08205g [YALI1D08205g]
   KEGG R04404; MetaNetX MNXR189810

68. PI phospholipase B, EC 3.1.1.5
   H2O + 1-phosphatidyl-1D-myo-inositol → H+_p+1 + fatty acid + 1-acylglycerophosphoinositol  (endosome)
   Genes: YALI1_E19263g [YALI1E19263g] or YALI1_D10495g [YALI1D10495g] or COBRAProtein910 [YALI1B02733g] or COBRAProtein913 [YALI1E26513g]

Subsystem: Inositol phosphate metabolism